A KEGG organism pathway
Organism: Arthrobacter sp. QXT-31 (Prokaryotes > Bacteria > Actinomycetota > Arthrobacter)
Projected from a reference pathway through KEGG orthologs, so not all of it need apply to this organism.

## Reaction sequence 1 (genes listed for only part of it)
(1) GTP => 2,5-Diamino-6-(5-phospho-D-ribosylamino)pyrimidin-4(3H)-one. GTP + 4 H2O <=> Formate + 2,5-Diamino-6-(5-phospho-D-ribosylamino)pyrimidin-4(3H)-one + 2 Orthophosphate (R00425, EC 3.5.4.25). Catalysed by GTP cyclohydrolase II: BWQ92_01540; 3,4-dihydroxy 2-butanone 4-phosphate synthase / GTP cyclohydrolase II: BWQ92_01545.
(2) 2,5-Diamino-6-(5-phospho-D-ribosylamino)pyrimidin-4(3H)-one => 5-Amino-6-(5'-phosphoribosylamino)uracil. 2,5-Diamino-6-(5-phospho-D-ribosylamino)pyrimidin-4(3H)-one + H2O <=> 5-Amino-6-(5'-phosphoribosylamino)uracil + Ammonia (R03459, EC 3.5.4.26). Catalysed by diaminohydroxyphosphoribosylaminopyrimidine deaminase / 5-amino-6-(5-phosphoribosylamino)uracil reductase: BWQ92_01555.
(3) 5-Amino-6-(5'-phosphoribosylamino)uracil => 5-Amino-6-(5'-phospho-D-ribitylamino)uracil. 5-Amino-6-(5'-phospho-D-ribitylamino)uracil + NADP+ <=> 5-Amino-6-(5'-phosphoribosylamino)uracil + NADPH + H+ (R03458, EC 1.1.1.193). Catalysed by diaminohydroxyphosphoribosylaminopyrimidine deaminase / 5-amino-6-(5-phosphoribosylamino)uracil reductase: BWQ92_01555.
(4) 5-Amino-6-(5'-phospho-D-ribitylamino)uracil => 5-Amino-6-(1-D-ribitylamino)uracil. Reaction R07280. No gene is listed for this step.
(5) New starting compound: D-Ribulose 5-phosphate => L-3,4-Dihydroxybutan-2-one 4-phosphate. D-Ribulose 5-phosphate <=> L-3,4-Dihydroxybutan-2-one 4-phosphate + Formate (R07281, EC 4.1.99.12). Catalysed by 3,4-dihydroxy 2-butanone 4-phosphate synthase / GTP cyclohydrolase II: BWQ92_01545.
(6) 5-Amino-6-(1-D-ribitylamino)uracil + L-3,4-Dihydroxybutan-2-one 4-phosphate => 6,7-Dimethyl-8-(D-ribityl)lumazine. 5-Amino-6-(1-D-ribitylamino)uracil + L-3,4-Dihydroxybutan-2-one 4-phosphate <=> 6,7-Dimethyl-8-(D-ribityl)lumazine + 2 H2O + Orthophosphate (R04457, EC 2.5.1.78). Catalysed by 6,7-dimethyl-8-ribityllumazine synthase: BWQ92_01535.
(7) 6,7-Dimethyl-8-(D-ribityl)lumazine => Riboflavin. 2 6,7-Dimethyl-8-(D-ribityl)lumazine <=> Riboflavin + 5-Amino-6-(1-D-ribitylamino)uracil (R00066, EC 2.5.1.9). Catalysed by riboflavin synthase: BWQ92_01550.
(8) Riboflavin => FMN. ATP + Riboflavin <=> ADP + FMN (R00549, EC 2.7.1.26). Catalysed by riboflavin kinase / FMN adenylyltransferase: BWQ92_02850.
(9) FMN => FAD. ATP + FMN <=> Diphosphate + FAD (R00161, EC 2.7.7.2). Catalysed by riboflavin kinase / FMN adenylyltransferase: BWQ92_02850.

## Further reactions
* FMN => Reduced FMN. Reduced FMN + NADP+ <=> FMN + NADPH + H+ (R05706, EC 1.5.1.38). Catalysed by FMN reductase: BWQ92_10555.

The pathway described above: Riboflavin metabolism - Arthrobacter sp. QXT-31
KEGG pathway arq00740
Class: Metabolism > Metabolism of cofactors and vitamins
